One subsystem of AGORA2 Streptococcus agalactiae GB00097, a genome-scale metabolic model of Streptococcus agalactiae GB00097, version 2.01: 120 reactions and 9 genes.

- 10-methyl-undecanoyl-ACP + H+ + Malonyl-[acyl-carrier protein] => 12-methyl-3-oxo-tridecanoyl-ACP + acyl carrier protein + CO2 in the cytosol. 10-methyl-undecanoyl-ACPmalonyl-[acyl-carrier-protein] C-acyltransferase (decarboxylating) (EC 2.3.1.41), encoded by SAG0310_RS112165 and (SAG0310_RS112190 or SAG0310_RS116820).
- 12-methyl-3-oxo-tridecanoyl-ACP + H+ + NADPH <=> 12-methyl-3-hydroxy-tridecanoyl-ACP + NADP+ in the cytosol. 12-methyl-3-oxo-tridecanoyl-ACPNADP+ oxidoreductase (EC 1.1.1.100), encoded by SAG0310_RS116785 or SAG0310_RS112185.
- 12-methyl-tridecanoyl-ACP + H+ + Malonyl-[acyl-carrier protein] => 14-methyl-3-oxo-pentadecanoyl-ACP + acyl carrier protein + CO2 in the cytosol. 12-methyl-tridecanoyl-ACPmalonyl-[acyl-carrier-protein] C-acyltransferase (decarboxylating) (EC 2.3.1.41), encoded by SAG0310_RS112165 and (SAG0310_RS116820 or SAG0310_RS112190).
- 14-methyl-3-oxo-pentadecanoyl-ACP + H+ + NADPH <=> 14-methyl-3-hydroxy-pentadecanoyl-ACP + NADP+ in the cytosol. 14-methyl-3-oxo-pentadecanoyl-ACPNADP+ oxidoreductase (EC 1.1.1.100), encoded by SAG0310_RS112185 or SAG0310_RS116785.
- 2-methylpropionyl-ACP,isobutyryl-ACP + H+ + Malonyl-[acyl-carrier protein] => 4-methyl-3-oxo-pentanoyl-ACP + acyl carrier protein + CO2 in the cytosol. 2-methylpropionyl-ACPmalonyl-[acyl-carrier-protein] C-acyltransferase (decarboxylating) (EC 2.3.1.41), encoded by SAG0310_RS112165 and (SAG0310_RS112190 or SAG0310_RS116820).
- 4-methyl-3-oxo-pentanoyl-ACP + H+ + NADPH <=> 4-methyl-3-hydroxy-pentanoyl-ACP + NADP+ in the cytosol. 4-methyl-3-oxo-pentanoyl-ACPNADP+ oxidoreductase (EC 1.1.1.100), encoded by SAG0310_RS116785 or SAG0310_RS112185.
- 3-methylbutanoyl-ACP,isovaleryl-ACP + H+ + Malonyl-[acyl-carrier protein] => 5-methyl-3-oxo-hexanoyl-ACP + acyl carrier protein + CO2 in the cytosol. 3-methylbutanoyl-ACPmalonyl-[acyl-carrier-protein] C-acyltransferase (decarboxylating) (EC 2.3.1.41), encoded by (SAG0310_RS112190 or SAG0310_RS116820) and SAG0310_RS112165.
- 5-methyl-3-oxo-hexanoyl-ACP + H+ + NADPH <=> 5-methyl-3-hydroxy-hexanoyl-ACP + NADP+ in the cytosol. 5-methyl-3-oxo-hexanoyl-ACPNADP+ oxidoreductase (EC 1.1.1.100), encoded by SAG0310_RS112185 or SAG0310_RS116785.
- 5-methyl-3-hydroxy-hexanoyl-ACP => 5-methyl-trans-hex-2-enoyl-ACP + H2O in the cytosol. 5-methyl-3-hydroxy-hexanoyl-ACP hydro-lyase (EC 4.2.1.59), no gene assigned.
- 5-methyl-trans-hex-2-enoyl-ACP + H+ + NADPH => 5-methyl-hexanoyl-ACP + NADP+ in the cytosol. 5mthex2eACP[c][e]:nad[c]P+ oxidoreductase (A-specific) (EC 1.3.1.10), no gene assigned.
- 5-methyl-hexanoyl-ACP + H+ + Malonyl-[acyl-carrier protein] => 7-methyl-3-oxo-octanoyl-ACP + acyl carrier protein + CO2 in the cytosol. 5-methyl-hexanoyl-ACPmalonyl-[acyl-carrier-protein] C-acyltransferase (decarboxylating) (EC 2.3.1.41), encoded by (SAG0310_RS116820 or SAG0310_RS112190) and SAG0310_RS112165.
- 7-methyl-3-oxo-octanoyl-ACP + H+ + NADPH <=> 7-methyl-3-hydroxy-octanoyl-ACP + NADP+ in the cytosol. 7-methyl-3-oxo-octanoyl-ACPNADP+ oxidoreductase (EC 1.1.1.100), encoded by SAG0310_RS116785 or SAG0310_RS112185.
- 7-methyl-3-hydroxy-octanoyl-ACP => 7-methyl-trans-oct-2-enoyl-ACP + H2O in the cytosol. 7-methyl-3-hydroxy-octanoyl-ACP hydro-lyase (EC 4.2.1.59), no gene assigned.
- 7-methyl-trans-oct-2-enoyl-ACP + H+ + NADPH => 7-methyl-octanoyl-ACP + NADP+ in the cytosol. 7mtoct2eACP[c][e]:nad[c]P+ oxidoreductase (A-specific) (EC 1.3.1.10), no gene assigned.
- 7-methyl-octanoyl-ACP + H+ + Malonyl-[acyl-carrier protein] => 9-methyl-3-oxo-decanoyl-ACP + acyl carrier protein + CO2 in the cytosol. 7-methyl-octanoyl-ACPmalonyl-[acyl-carrier-protein] C-acyltransferase (decarboxylating) (EC 2.3.1.41), encoded by (SAG0310_RS116820 or SAG0310_RS112190) and SAG0310_RS112165.
- 9-methyl-3-oxo-decanoyl-ACP + H+ + NADPH <=> 9-methyl-3-hydroxy-decanoyl-ACP + NADP+ in the cytosol. 9-methyl-3-oxo-decanoyl-ACPNADP+ oxidoreductase (EC 1.1.1.100), encoded by SAG0310_RS116785 or SAG0310_RS112185.
- 9-methyl-3-hydroxy-decanoyl-ACP => 9-methyl-trans-dec-2-enoyl-ACP + H2O in the cytosol. 9-methyl-3-hydroxy-decanoyl-ACP hydro-lyase (EC 4.2.1.59), no gene assigned.
- 9-methyl-trans-dec-2-enoyl-ACP + H+ + NADH => 9-methyl-decanoyl-ACP + NAD+ in the cytosol. 9-methyl-trans-dec-2-enoyl-ACPNAD+ oxidoreductase (A-specific) (EC 1.3.1.9), no gene assigned.
- 9-methyl-decanoyl-ACP + H+ + Malonyl-[acyl-carrier protein] => 11-methyl-3-oxo-dodecanoyl-ACP + acyl carrier protein + CO2 in the cytosol. 9-methyl-decanoyl-ACPmalonyl-[acyl-carrier-protein] C-acyltransferase (decarboxylating) (EC 2.3.1.41), encoded by (SAG0310_RS116820 or SAG0310_RS112190) and SAG0310_RS112165.
- 11-methyl-3-oxo-dodecanoyl-ACP + H+ + NADPH <=> 11-methyl-3-hydroxy-dodecanoyl-ACP + NADP+ in the cytosol. 11-methyl-3-oxo-dodecanoyl-ACPNADP+ oxidoreductase (EC 1.1.1.100), encoded by SAG0310_RS116785 or SAG0310_RS112185.
- 11-methyl-3-hydroxy-dodecanoyl-ACP => 11-methyl-trans-dodec-2-enoyl-ACP + H2O in the cytosol. 11-methyl-3-hydroxy-dodecanoyl-ACP hydro-lyase (EC 4.2.1.59), no gene assigned.
- 11-methyl-trans-dodec-2-enoyl-ACP + H+ + NADH => 11-methyl-dodecanoyl-ACP + NAD+ in the cytosol. 11-methyl-trans-dodec-2-enoyl-ACPNAD+ oxidoreductase (A-specific) (EC 1.3.1.9), no gene assigned.
- 11-methyl-dodecanoyl-ACP + H+ + Malonyl-[acyl-carrier protein] => 13-methyl-3-oxo-tetra-decanoyl-ACP + acyl carrier protein + CO2 in the cytosol. 11-methyl-dodecanoyl-ACPmalonyl-[acyl-carrier-protein] C-acyltransferase (decarboxylating) (EC 2.3.1.41), encoded by SAG0310_RS112165 and (SAG0310_RS116820 or SAG0310_RS112190).
- 13-methyl-3-oxo-tetra-decanoyl-ACP + H+ + NADPH <=> 13-methyl-3-hydroxy-tetra-decanoyl-ACP + NADP+ in the cytosol. 13-methyl-3-oxo-tetra-decanoyl-ACPNADP+ oxidoreductase (EC 1.1.1.100), encoded by SAG0310_RS116785 or SAG0310_RS112185.
- 13-methyl-3-hydroxy-tetra-decanoyl-ACP => 13-methyl-trans-tetra-dec-2-enoyl-ACP + H2O in the cytosol. 13-methyl-3-hydroxy-tetra-decanoyl-ACP hydro-lyase (EC 4.2.1.59), no gene assigned.
- 13-methyl-trans-tetra-dec-2-enoyl-ACP + H+ + NADH => 13-methyl-tetra-decanoyl-ACP + NAD+ in the cytosol. 13-methyl-trans-tetra-dec-2-enoyl-ACPNAD+ oxidoreductase (A-specific) (EC 1.3.1.9), no gene assigned.
- 13-methyl-tetra-decanoyl-ACP + H+ + Malonyl-[acyl-carrier protein] => 15-methyl-3-oxo-hexa-decanoyl-ACP + acyl carrier protein + CO2 in the cytosol. 13-methyl-tetra-decanoyl-ACPmalonyl-[acyl-carrier-protein] C-acyltransferase (decarboxylating) (EC 2.3.1.41), encoded by (SAG0310_RS112190 or SAG0310_RS116820) and SAG0310_RS112165.
- 15-methyl-3-oxo-hexa-decanoyl-ACP + H+ + NADPH <=> 15-methyl-3-hydroxy-hexa-decanoyl-ACP + NADP+ in the cytosol. 15-methyl-3-oxo-hexa-decanoyl-ACPNADP+ oxidoreductase (EC 1.1.1.100), encoded by SAG0310_RS116785 or SAG0310_RS112185.
- 15-methyl-3-hydroxy-hexa-decanoyl-ACP => 15-methyl-trans-hexa-dec-2-enoyl-ACP + H2O in the cytosol. 15-methyl-3-hydroxy-hexa-decanoyl-ACP hydro-lyase (EC 4.2.1.59), no gene assigned.
- 15-methyl-trans-hexa-dec-2-enoyl-ACP + H+ + NADPH => 15-methyl-hexa-decanoyl-ACP + NADP+ in the cytosol. 15mtpalm2eACP[c][e]:nad[c]P+ oxidoreductase (A-specific) (EC 1.3.1.10), no gene assigned.
- 2-methylbutanoyl-ACP,2-methylbutyryl-ACP + H+ + Malonyl-[acyl-carrier protein] => 4-methyl-3-oxo-hexanoyl-ACP + acyl carrier protein + CO2 in the cytosol. 4-methyl-3-oxo-hexanoyl-ACPmalonyl-[acyl-carrier-protein] C-acyltransferase (decarboxylating) (EC 2.3.1.41), encoded by SAG0310_RS112165 and (SAG0310_RS112190 or SAG0310_RS116820).
- 4-methyl-3-oxo-hexanoyl-ACP + H+ + NADPH <=> 4-methyl-3-hydroxy-hexanoyl-ACP + NADP+ in the cytosol. 4-methyl-3-oxo-hexanoyl-ACPNADP+ oxidoreductase (EC 1.1.1.100), encoded by SAG0310_RS116785 or SAG0310_RS112185.
- 4-methyl-3-hydroxy-hexanoyl-ACP => 4-methyl-trans-hex-2-enoyl-ACP + H2O in the cytosol. 4-methyl-3-hydroxy-hexanoyl-ACP hydro-lyase (EC 4.2.1.59), no gene assigned.
- 4-methyl-trans-hex-2-enoyl-ACP + H+ + NADPH => 4-methyl-hexanoyl-ACP + NADP+ in the cytosol. 4mthex2eACP[c][e]:nad[c]P+ oxidoreductase (A-specific) (EC 1.3.1.10), no gene assigned.
- 4-methyl-hexanoyl-ACP + H+ + Malonyl-[acyl-carrier protein] => 6-methyl-3-oxo-octanoyl-ACP + acyl carrier protein + CO2 in the cytosol. 4-methyl-hexanoyl-ACPmalonyl-[acyl-carrier-protein] C-acyltransferase (decarboxylating) (EC 2.3.1.41), encoded by (SAG0310_RS116820 or SAG0310_RS112190) and SAG0310_RS112165.
- 6-methyl-3-oxo-octanoyl-ACP + H+ + NADPH <=> 6-methyl-3-hydroxy-octanoyl-ACP + NADP+ in the cytosol. 6-methyl-3-oxo-octanoyl-ACPNADP+ oxidoreductase (EC 1.1.1.100), encoded by SAG0310_RS112185 or SAG0310_RS116785.
- 6-methyl-3-hydroxy-octanoyl-ACP => 6-methyl-trans-oct-2-enoyl-ACP + H2O in the cytosol. 6-methyl-3-hydroxy-octanoyl-ACP hydro-lyase (EC 4.2.1.59), no gene assigned.
- 6-methyl-trans-oct-2-enoyl-ACP + H+ + NADH => 6-methyl-octanoyl-ACP + NAD+ in the cytosol. 6-methyl-trans-oct-2-enoyl-ACPNAD+ oxidoreductase (A-specific) (EC 1.3.1.9), no gene assigned.
- 6-methyl-octanoyl-ACP + H+ + Malonyl-[acyl-carrier protein] => 8-methyl-3-oxo-decanoyl-ACP + acyl carrier protein + CO2 in the cytosol. 6-methyl-octanoyl-ACPmalonyl-[acyl-carrier-protein] C-acyltransferase (decarboxylating) (EC 2.3.1.41), encoded by (SAG0310_RS116820 or SAG0310_RS112190) and SAG0310_RS112165.
- 8-methyl-3-oxo-decanoyl-ACP + H+ + NADPH <=> 8-methyl-3-hydroxy-decanoyl-ACP + NADP+ in the cytosol. 8-methyl-3-oxo-decanoyl-ACPNADP+ oxidoreductase (EC 1.1.1.100), encoded by SAG0310_RS116785 or SAG0310_RS112185.
- 8-methyl-3-hydroxy-decanoyl-ACP => 8-methyl-trans-dec-2-enoyl-ACP + H2O in the cytosol. 8-methyl-3-hydroxy-decanoyl-ACP hydro-lyase (EC 4.2.1.59), no gene assigned.
- 8-methyl-trans-dec-2-enoyl-ACP + H+ + NADH => 8-methyl-decanoyl-ACP + NAD+ in the cytosol. 8-methyl-trans-dec-2-enoyl-ACPNAD+ oxidoreductase (A-specific) (EC 1.3.1.9), no gene assigned.
- 8-methyl-decanoyl-ACP + H+ + Malonyl-[acyl-carrier protein] => 10-methyl-3-oxo-dodecanoyl-ACP + acyl carrier protein + CO2 in the cytosol. 8-methyl-decanoyl-ACPmalonyl-[acyl-carrier-protein] C-acyltransferase (decarboxylating) (EC 2.3.1.41), encoded by SAG0310_RS112165 and (SAG0310_RS112190 or SAG0310_RS116820).
- 10-methyl-3-oxo-dodecanoyl-ACP + H+ + NADPH <=> 10-methyl-3-hydroxy-dodecanoyl-ACP + NADP+ in the cytosol. 10-methyl-3-oxo-dodecanoyl-ACPNADP+ oxidoreductase (EC 1.1.1.100), encoded by SAG0310_RS116785 or SAG0310_RS112185.
- 10-methyl-3-hydroxy-dodecanoyl-ACP => 10-methyl-trans-dodec-2-enoyl-ACP + H2O in the cytosol. 10-methyl-3-hydroxy-dodecanoyl-ACP hydro-lyase (EC 4.2.1.59), no gene assigned.
- 10-methyl-trans-dodec-2-enoyl-ACP + H+ + NADPH => 10-methyl-dodecanoyl-ACP + NADP+ in the cytosol. 10mtddec2eACP[c][e]:nad[c]P+ oxidoreductase (A-specific) (EC 1.3.1.10), no gene assigned.
- 10-methyl-dodecanoyl-ACP + H+ + Malonyl-[acyl-carrier protein] => 12-methyl-3-oxo-tetra-decanoyl-ACP + acyl carrier protein + CO2 in the cytosol. 10-methyl-dodecanoyl-ACPmalonyl-[acyl-carrier-protein] C-acyltransferase (decarboxylating) (EC 2.3.1.41), encoded by (SAG0310_RS112190 or SAG0310_RS116820) and SAG0310_RS112165.
- 12-methyl-3-oxo-tetra-decanoyl-ACP + H+ + NADPH <=> 12-methyl-3-hydroxy-tetra-decanoyl-ACP + NADP+ in the cytosol. 12-methyl-3-oxo-tetra-decanoyl-ACPNADP+ oxidoreductase (EC 1.1.1.100), encoded by SAG0310_RS112185 or SAG0310_RS116785.
- 12-methyl-3-hydroxy-tetra-decanoyl-ACP => 12-methyl-trans-tetra-dec-2-enoyl-ACP + H2O in the cytosol. 12-methyl-3-hydroxy-tetra-decanoyl-ACP hydro-lyase (EC 4.2.1.59), no gene assigned.
- 12-methyl-trans-tetra-dec-2-enoyl-ACP + H+ + NADH => 12-methyl-tetra-decanoyl-ACP + NAD+ in the cytosol. 12-methyl-trans-tetra-dec-2-enoyl-ACPNAD+ oxidoreductase (A-specific) (EC 1.3.1.9), no gene assigned.
- 12-methyl-tetra-decanoyl-ACP + H+ + Malonyl-[acyl-carrier protein] => 14-methyl-3-oxo-hexa-decanoyl-ACP + acyl carrier protein + CO2 in the cytosol. 12-methyl-tetra-decanoyl-ACPmalonyl-[acyl-carrier-protein] C-acyltransferase (decarboxylating) (EC 2.3.1.41), encoded by (SAG0310_RS116820 or SAG0310_RS112190) and SAG0310_RS112165.
- 14-methyl-3-oxo-hexa-decanoyl-ACP + H+ + NADPH <=> 14-methyl-3-hydroxy-hexa-decanoyl-ACP + NADP+ in the cytosol. 14-methyl-3-oxo-hexa-decanoyl-ACPNADP+ oxidoreductase (EC 1.1.1.100), encoded by SAG0310_RS112185 or SAG0310_RS116785.
- 14-methyl-3-hydroxy-hexa-decanoyl-ACP => 14-methyl-trans-hexa-dec-2-enoyl-ACP + H2O in the cytosol. 14-methyl-3-hydroxy-hexa-decanoyl-ACP hydro-lyase (EC 4.2.1.59), no gene assigned.
- 14-methyl-trans-hexa-dec-2-enoyl-ACP + H+ + NADPH => 14-methyl-hexa-decanoyl-ACP + NADP+ in the cytosol. 14mtpalm2eACP[c][e]:nad[c]P+ oxidoreductase (A-specific) (EC 1.3.1.10), no gene assigned.
- 4-methyl-pentanoyl-ACP + H+ + Malonyl-[acyl-carrier protein] => 6-methyl-3-oxo-heptanoyl-ACP + acyl carrier protein + CO2 in the cytosol. 4-methyl-pentanoyl-ACPmalonyl-[acyl-carrier-protein] C-acyltransferase (decarboxylating) (EC 2.3.1.41), encoded by (SAG0310_RS116820 or SAG0310_RS112190) and SAG0310_RS112165.
- 6-methyl-3-oxo-heptanoyl-ACP + H+ + NADPH <=> 6-methyl-3-hydroxy-heptanoyl-ACP + NADP+ in the cytosol. 6-methyl-3-oxo-heptanoyl-ACPNADP+ oxidoreductase (EC 1.1.1.100), encoded by SAG0310_RS116785 or SAG0310_RS112185.
- 6-methyl-heptanoyl-ACP + H+ + Malonyl-[acyl-carrier protein] => 8-methyl-3-oxo-nonanoyl-ACP + acyl carrier protein + CO2 in the cytosol. 6-methyl-heptanoyl-ACPmalonyl-[acyl-carrier-protein] C-acyltransferase (decarboxylating) (EC 2.3.1.41), encoded by (SAG0310_RS112190 or SAG0310_RS116820) and SAG0310_RS112165.
- 8-methyl-3-oxo-nonanoyl-ACP + H+ + NADPH <=> 8-methyl-3-hydroxy-nonanoyl-ACP + NADP+ in the cytosol. 8-methyl-3-oxo-nonanoyl-ACPNADP+ oxidoreductase (EC 1.1.1.100), encoded by SAG0310_RS112185 or SAG0310_RS116785.
- 8-methyl-nonanoyl-ACP + H+ + Malonyl-[acyl-carrier protein] => 10-methyl-3-oxo-undecanoyl-ACP + acyl carrier protein + CO2 in the cytosol. 8-methyl-nonanoyl-ACPmalonyl-[acyl-carrier-protein] C-acyltransferase (decarboxylating) (EC 2.3.1.41), encoded by (SAG0310_RS112190 or SAG0310_RS116820) and SAG0310_RS112165.
- 10-methyl-3-oxo-undecanoyl-ACP + H+ + NADPH <=> 10-methyl-3-hydroxy-undecanoyl-ACP + NADP+ in the cytosol. 10-methyl-3-oxo-undecanoyl-ACPNADP+ oxidoreductase (EC 1.1.1.100), encoded by SAG0310_RS116785 or SAG0310_RS112185.
- 2-Methylprop-2-enoyl-CoA + H2O => (S)-3-Hydroxyisobutyryl-CoA in the cytosol. 3-hydroxyacyl-CoA dehydratase (3-hydroxyisobutyryl-CoA) (EC 4.2.1.17), encoded by WP_000667370.1.
- 2-methylcrotonoyl-CoA(4-) + H2O <=> (2S,3S)-3-hydroxy-2-methylbutanoyl-CoA(4-) in the cytosol. 2-Methylprop-2-enoyl-CoA (2-Methylbut-2-enoyl-CoA) (EC 4.2.1.17), encoded by WP_000667370.1.
- (2S,3S)-3-hydroxy-2-methylbutanoyl-CoA(4-) + NAD+ <=> 2-methylacetoacetyl-CoA(4-) + H+ + NADH in the cytosol. 3-hydroxyacyl-CoA dehydrogenase (2-Methylacetoacetyl-CoA) (EC 1.1.1.35), encoded by (unknown gene and SAG0310_RS113555) or SAG0310_RS113555.
- ATP + CoA + tetradecanoate (n-C14:0) => AMP + Diphosphate + Tetradecanoyl-CoA (n-C14:0CoA) in the cytosol. Fatty-Acid- Coenzyme A Ligase (Tetradecanoate) (EC 6.2.1.3), encoded by WP_000894041.1 or SAG0310_RS114695.
- ATP + CoA + Hexadecanoate (n-C16:0) => AMP + Palmitoyl-CoA (n-C16:0CoA) + Diphosphate in the cytosol. C160 Fatty Acid Activation (EC 6.2.1.3), encoded by WP_000894041.1 or SAG0310_RS114695.
- ATP + CoA + Hexadecenoate (n-C16:1) <=> AMP + Hexadecenoyl-CoA (n-C16:1CoA) + Diphosphate in the cytosol. Fatty-Acid- Coenzyme A Ligase (Hexadecenoate), encoded by SAG0310_RS114695 or WP_000894041.1.
- ATP + CoA + octadecanoate (n-C18:0) => AMP + Diphosphate + Stearoyl-CoA (n-C18:0CoA) in the cytosol. C180 Fatty Acid Activation (EC 6.2.1.3), encoded by WP_000894041.1 or SAG0310_RS114695.
- ATP + CoA + octadecenoate (n-C18:1) => AMP + Octadecenoyl-CoA (n-C18:1CoA) + Diphosphate in the cytosol. C181 Fatty Acid Activation (EC 6.2.1.3), encoded by SAG0310_RS114695 or WP_000894041.1.
- ATP + CoA + Fatty acid (Anteiso-C15:0) <=> fa4coa,Anteiso-C15:0 CoA Anteisopentadecanoyl-CoA + AMP + Diphosphate in the cytosol. fatty-acid--CoA ligase (ANTEISO15) (EC 6.2.1.3), encoded by WP_000894041.1 or SAG0310_RS114695.
- ATP + CoA + Fatty acid (Anteiso-C17:0) <=> fa12coa,Anteiso-C17:0 CoA Anteisoheptadecanoyl-CoA + AMP + Diphosphate in the cytosol. fatty-acid--CoA ligase (ANTEISO17) (EC 6.2.1.3), encoded by WP_000894041.1 or SAG0310_RS114695.
- ATP + CoA + Fatty acid (Iso-C14:0) <=> AMP + fa1coa,Iso-C14:0 CoA Isotetradecanoyl-CoA + Diphosphate in the cytosol. fatty-acid--CoA ligase (ISO14) (EC 6.2.1.3), encoded by SAG0310_RS114695 or WP_000894041.1.
- ATP + CoA + Fatty acid (Iso-C15:0) <=> AMP + fa3coa,Iso-C15:0 CoA Isopentadecanoyl-CoA + Diphosphate in the cytosol. fatty-acid--CoA ligase (ISO15) (EC 6.2.1.3), encoded by SAG0310_RS114695 or WP_000894041.1.
- ATP + CoA + Fatty acid (iso-C16:0) <=> AMP + fa6coa,Iso-C16:0 CoA Isohexadecanoyl-CoA + Diphosphate in the cytosol. fatty-acid--CoA ligase (ISO16) (EC 6.2.1.3), encoded by SAG0310_RS114695 or WP_000894041.1.
- ATP + CoA + Fatty acid (Iso-C17:0) <=> AMP + fa11coa, Iso-C17:0 CoA Isoheptadecanoyl-CoA + Diphosphate in the cytosol. fatty-acid--CoA ligase (ISO17) (EC 6.2.1.3), encoded by SAG0310_RS114695 or WP_000894041.1.
- Acetoacetyl-CoA + H+ + NADH <=> (S)-3-hydroxybutanoyl-CoA(4-) + NAD+ in the cytosol. 3-hydroxyacyl-CoA dehydrogenase (acetoacetyl-CoA) (EC 1.1.1.35), encoded by (SAG0310_RS113555 and unknown gene) or SAG0310_RS113555.
- (S)-3-hydroxybutanoyl-CoA(4-) <=> crotonoyl-CoA(4-) + H2O in the cytosol. 3-hydroxyacyl-CoA dehydratase (3-hydroxybutanoyl-CoA) (EC 4.2.1.17), encoded by WP_000667370.1.
- 3-Oxohexanoyl-CoA + H+ + NADH <=> (S)-3-Hydroxyhexanoyl-CoA + NAD+ in the cytosol. 3-hydroxyacyl-CoA dehydrogenase (3-oxohexanoyl-CoA) (EC 1.1.1.35), encoded by (unknown gene and SAG0310_RS113555) or SAG0310_RS113555.
- 3-Oxooctanoyl-CoA + H+ + NADH <=> (S)-3-Hydroxyoctanoyl-CoA + NAD+ in the cytosol. 3-hydroxyacyl-CoA dehydrogenase (3-oxooctanoyl-CoA) (EC 1.1.1.35), encoded by (SAG0310_RS113555 and unknown gene) or SAG0310_RS113555.
- (S)-3-Hydroxyoctanoyl-CoA <=> H2O + trans-Oct-2-enoyl-CoA in the cytosol. 3-hydroxyacyl-CoA dehydratase (3-hydroxyoctanoyl-CoA) (EC 4.2.1.17), encoded by WP_000667370.1.
- 3-Oxodecanoyl-CoA + H+ + NADH <=> (S)-3-Hydroxydecanoyl-CoA + NAD+ in the cytosol. 3-hydroxyacyl-CoA dehydrogenase (3-oxodecanoyl-CoA) (EC 1.1.1.35), encoded by (unknown gene and SAG0310_RS113555) or SAG0310_RS113555.
- (S)-3-Hydroxydecanoyl-CoA <=> trans-Dec-2-enoyl-CoA + H2O in the cytosol. 3-hydroxyacyl-CoA dehydratase (3-hydroxydecanoyl-CoA) (EC 4.2.1.17), encoded by WP_000667370.1.
- 3-Oxododecanoyl-CoA + H+ + NADH <=> (S)-3-Hydroxydodecanoyl-CoA + NAD+ in the cytosol. 3-hydroxyacyl-CoA dehydrogenase (3-oxododecanoyl-CoA) (EC 1.1.1.35), encoded by (unknown gene and SAG0310_RS113555) or SAG0310_RS113555.
- (S)-3-Hydroxydodecanoyl-CoA <=> trans-Dodec-2-enoyl-CoA + H2O in the cytosol. 3-hydroxyacyl-CoA dehydratase (3-hydroxydodecanoyl-CoA) (EC 4.2.1.17), encoded by WP_000667370.1.
- 3-Oxotetradecanoyl-CoA + H+ + NADH <=> (S)-3-Hydroxytetradecanoyl-CoA + NAD+ in the cytosol. 3-hydroxyacyl-CoA dehydrogenase (3-oxotetradecanoyl-CoA) (EC 1.1.1.35), encoded by (unknown gene and SAG0310_RS113555) or SAG0310_RS113555.
- (S)-3-Hydroxytetradecanoyl-CoA <=> H2O + trans-Tetradec-2-enoyl-CoA in the cytosol. 3-hydroxyacyl-CoA dehydratase (3-hydroxytetradecanoyl-CoA) (EC 4.2.1.17), encoded by WP_000667370.1.
- 3-oxopalmitoyl-CoA(4-) + H+ + NADH <=> (S)-3-Hydroxyhexadecanoyl-CoA + NAD+ in the cytosol. 3-hydroxyacyl-CoA dehydrogenase (3-oxohexadecanoyl-CoA) (EC 1.1.1.35), encoded by (unknown gene and SAG0310_RS113555) or SAG0310_RS113555.
- (S)-3-Hydroxyhexadecanoyl-CoA <=> H2O + trans-Hexadec-2-enoyl-CoA in the cytosol. 3-hydroxyacyl-CoA dehydratase (3-hydroxyhexadecanoyl-CoA) (EC 4.2.1.17), encoded by WP_000667370.1.
- (3S)-3-Hydroxyadipyl-CoA + NAD+ => H+ + NADH + 3-Oxoadipyl-CoA in the cytosol. 3-hydroxyadipyl-CoA dehydrogenase (NADH) (EC 1.1.1.35), encoded by (unknown gene and SAG0310_RS113555) or SAG0310_RS113555.
- Acetyl-ACP + H+ + Malonyl-[acyl-carrier protein] => acyl carrier protein + Acetoacetyl-ACP + CO2 in the cytosol. beta-ketoacyl-ACP synthase (EC 2.3.1.41), encoded by (SAG0310_RS112190 or SAG0310_RS116820) and SAG0310_RS112165.
- Acetoacetyl-ACP + H+ + NADPH <=> (3R)-3-Hydroxyacyl-[acyl-carrier protein] + NADP+ in the cytosol. 3-oxoacyl-[acyl-carrier-protein] reductase (n-C4:0) (EC 1.1.1.100), encoded by SAG0310_RS112185 or SAG0310_RS116785.
- (3R)-3-Hydroxyacyl-[acyl-carrier protein] => But-2-enoyl-[acyl-carrier protein] + H2O in the cytosol. 3-hydroxyacyl-[acyl-carrier-protein] dehydratase (n-C4:0) (EC 4.2.1.59), no gene assigned.
- But-2-enoyl-[acyl-carrier protein] + H+ + NADH => Butyryl-ACP (n-C4:0ACP) + NAD+ in the cytosol. enoyl-[acyl-carrier-protein] reductase (NADH) (n-C4:0) (EC 1.3.1.9), no gene assigned.
- Butyryl-ACP (n-C4:0ACP) + H+ + Malonyl-[acyl-carrier protein] => 3-Oxohexanoyl-[acyl-carrier protein] + acyl carrier protein + CO2 in the cytosol. 3-oxoacyl-[acyl-carrier-protein] synthase (n-C6:0) (EC 2.3.1.41), encoded by SAG0310_RS112165 and (SAG0310_RS116820 or SAG0310_RS112190).
- 3-Oxohexanoyl-[acyl-carrier protein] + H+ + NADPH <=> (R)-3-Hydroxyhexanoyl-[acyl-carrier protein] + NADP+ in the cytosol. 3-oxoacyl-[acyl-carrier-protein] reductase (n-C6:0) (EC 1.1.1.100), encoded by SAG0310_RS112185 or SAG0310_RS116785.
- (R)-3-Hydroxyhexanoyl-[acyl-carrier protein] => H2O + trans-Hex-2-enoyl-[acyl-carrier protein] in the cytosol. 3-hydroxyacyl-[acyl-carrier-protein] dehydratase (n-C6:0) (EC 4.2.1.59), no gene assigned.
- H+ + NADH + trans-Hex-2-enoyl-[acyl-carrier protein] => Hexanoyl-ACP (n-C6:0ACP) + NAD+ in the cytosol. enoyl-[acyl-carrier-protein] reductase (NADH) (n-C6:0) (EC 1.3.1.9), no gene assigned.
- H+ + Hexanoyl-ACP (n-C6:0ACP) + Malonyl-[acyl-carrier protein] => 3-Oxooctanoyl-[acyl-carrier protein] + acyl carrier protein + CO2 in the cytosol. 3-oxoacyl-[acyl-carrier-protein] synthase (n-C8:0) (EC 2.3.1.41), encoded by (SAG0310_RS112190 or SAG0310_RS116820) and SAG0310_RS112165.
- 3-Oxooctanoyl-[acyl-carrier protein] + H+ + NADPH <=> (R)-3-Hydroxyoctanoyl-[acyl-carrier protein] + NADP+ in the cytosol. 3-oxoacyl-[acyl-carrier-protein] reductase (n-C8:0) (EC 1.1.1.100), encoded by SAG0310_RS116785 or SAG0310_RS112185.
- (R)-3-Hydroxyoctanoyl-[acyl-carrier protein] => H2O + trans-Oct-2-enoyl-[acyl-carrier protein] in the cytosol. 3-hydroxyacyl-[acyl-carrier-protein] dehydratase (n-C8:0) (EC 4.2.1.59), no gene assigned.
- H+ + NADH + trans-Oct-2-enoyl-[acyl-carrier protein] => NAD+ + Octanoyl-ACP (n-C8:0ACP) in the cytosol. enoyl-[acyl-carrier-protein] reductase (NADH) (n-C8:0) (EC 1.3.1.9), no gene assigned.
- H+ + Malonyl-[acyl-carrier protein] + Octanoyl-ACP (n-C8:0ACP) => 3-Oxodecanoyl-[acyl-carrier protein] + acyl carrier protein + CO2 in the cytosol. 3-oxoacyl-[acyl-carrier-protein] synthase (n-C10:0) (EC 2.3.1.41), encoded by SAG0310_RS112165 and (SAG0310_RS116820 or SAG0310_RS112190).
- 3-Oxodecanoyl-[acyl-carrier protein] + H+ + NADPH <=> (R)-3-Hydroxydecanoyl-[acyl-carrier protein] + NADP+ in the cytosol. 3-oxoacyl-[acyl-carrier-protein] reductase (n-C10:0) (EC 1.1.1.100), encoded by SAG0310_RS116785 or SAG0310_RS112185.
- (R)-3-Hydroxydecanoyl-[acyl-carrier protein] => H2O + trans-Dec-2-enoyl-[acyl-carrier protein] in the cytosol. 3-hydroxyacyl-[acyl-carrier-protein] dehydratase (n-C10:0) (EC 4.2.1.59), no gene assigned.
- H+ + NADH + trans-Dec-2-enoyl-[acyl-carrier protein] => Decanoyl-ACP (n-C10:0ACP) + NAD+ in the cytosol. enoyl-[acyl-carrier-protein] reductase (NADH) (n-C10:0) (EC 1.3.1.9), no gene assigned.
- Decanoyl-ACP (n-C10:0ACP) + H+ + Malonyl-[acyl-carrier protein] => 3-Oxododecanoyl-[acyl-carrier protein] + acyl carrier protein + CO2 in the cytosol. 3-oxoacyl-[acyl-carrier-protein] synthase (n-C12:0) (EC 2.3.1.41), encoded by (SAG0310_RS112190 or SAG0310_RS116820) and SAG0310_RS112165.
- 3-Oxododecanoyl-[acyl-carrier protein] + H+ + NADPH <=> (R)-3-Hydroxydodecanoyl-[acyl-carrier protein] + NADP+ in the cytosol. 3-oxoacyl-[acyl-carrier-protein] reductase (n-C12:0) (EC 1.1.1.100), encoded by SAG0310_RS112185 or SAG0310_RS116785.
- (R)-3-Hydroxydodecanoyl-[acyl-carrier protein] => H2O + trans-Dodec-2-enoyl-[acyl-carrier protein] in the cytosol. 3-hydroxyacyl-[acyl-carrier-protein] dehydratase (n-C12:0) (EC 4.2.1.59), no gene assigned.
- H+ + NADH + trans-Dodec-2-enoyl-[acyl-carrier protein] => Dodecanoyl-ACP (n-C12:0ACP) + NAD+ in the cytosol. enoyl-[acyl-carrier-protein] reductase (NADH) (n-C12:0) (EC 1.3.1.9), no gene assigned.
- Dodecanoyl-ACP (n-C12:0ACP) + H+ + Malonyl-[acyl-carrier protein] => 3-Oxotetradecanoyl-[acyl-carrier protein] + acyl carrier protein + CO2 in the cytosol. 3-oxoacyl-[acyl-carrier-protein] synthase (n-C14:0) (EC 2.3.1.41), encoded by SAG0310_RS112165 and (SAG0310_RS116820 or SAG0310_RS112190).
- 3-Oxotetradecanoyl-[acyl-carrier protein] + H+ + NADPH <=> (R)-3-Hydroxytetradecanoyl-[acyl-carrier protein] + NADP+ in the cytosol. 3-oxoacyl-[acyl-carrier-protein] reductase (n-C14:0) (EC 1.1.1.100), encoded by SAG0310_RS116785 or SAG0310_RS112185.
- (R)-3-Hydroxytetradecanoyl-[acyl-carrier protein] => H2O + trans-Tetradec-2-enoyl-[acyl-carrier protein] in the cytosol. 3-hydroxyacyl-[acyl-carrier-protein] dehydratase (n-C14:0) (EC 4.2.1.59), no gene assigned.
- H+ + NADH + trans-Tetradec-2-enoyl-[acyl-carrier protein] => Myristoyl-ACP (n-C14:0ACP) + NAD+ in the cytosol. enoyl-[acyl-carrier-protein] reductase (NADH) (n-C14:0) (EC 1.3.1.9), no gene assigned.
- H+ + Malonyl-[acyl-carrier protein] + Myristoyl-ACP (n-C14:0ACP) => 3-Oxohexadecanoyl-[acyl-carrier protein] + acyl carrier protein + CO2 in the cytosol. 3-oxoacyl-[acyl-carrier-protein] synthase (n-C16:0) (EC 2.3.1.41), encoded by SAG0310_RS112165 and (SAG0310_RS112190 or SAG0310_RS116820).
- 3-Oxohexadecanoyl-[acyl-carrier protein] + H+ + NADPH <=> R-3-hydroxypalmitoyl-[acyl-carrier protein] + NADP+ in the cytosol. 3-oxoacyl-[acyl-carrier-protein] reductase (n-C16:0) (EC 1.1.1.100), encoded by SAG0310_RS116785 or SAG0310_RS112185.
- R-3-hydroxypalmitoyl-[acyl-carrier protein] => H2O + trans-Hexadec-2-enoyl-[acyl-carrier protein] in the cytosol. 3-hydroxyacyl-[acyl-carrier-protein] dehydratase (n-C16:0) (EC 4.2.1.59), no gene assigned.
- H+ + NADH + trans-Hexadec-2-enoyl-[acyl-carrier protein] => NAD+ + Palmitoyl-ACP (n-C16:0ACP) in the cytosol. enoyl-[acyl-carrier-protein] reductase (NADH) (n-C16:0) (EC 1.3.1.9), no gene assigned.
- H+ + Malonyl-[acyl-carrier protein] + Palmitoyl-ACP (n-C16:0ACP) => 3-Oxooctadecanoyl-[acyl-carrier protein] + acyl carrier protein + CO2 in the cytosol. 3-oxoacyl-[acyl-carrier-protein] synthase (n-C18:0) (EC 2.3.1.41), encoded by SAG0310_RS112165 and (SAG0310_RS116820 or SAG0310_RS112190).
- 3-Oxooctadecanoyl-[acyl-carrier protein] + H+ + NADPH <=> (R)-3-Hydroxyoctadecanoyl-[acyl-carrier protein] + NADP+ in the cytosol. 3-oxoacyl-[acyl-carrier-protein] reductase (n-C18:0) (EC 1.1.1.100), encoded by SAG0310_RS112185 or SAG0310_RS116785.
- (R)-3-Hydroxyoctadecanoyl-[acyl-carrier protein] => H2O + trans-octadec-2-enoyl-[acyl-carrier protein] in the cytosol. 3-hydroxyacyl-[acyl-carrier-protein] dehydratase (n-C18:0) (EC 4.2.1.59), no gene assigned.
- H+ + NADH + trans-octadec-2-enoyl-[acyl-carrier protein] => NAD+ + Octadecanoyl-ACP (n-C18:0ACP) in the cytosol. enoyl-[acyl-carrier-protein] reductase (NADH) (n-C18:0) (EC 1.3.1.9), no gene assigned.

Subsystem: Fatty acid synthesis